filtered-Reactions.tbl (DriesClose/Validation-PaRMMoSaHN): octanoyl-[acyl-carrier protein] biosynthesis (mitochondria, yeast)
Organism: an organism or community that the file does not name
23 reactions and 4 genes.

- H+ + Myristoyl-ACP + Malonyl-acyl-carrierprotein- => CO2 + 3-oxohexadecanoyl-acp + ACP in the cytosol. Tetradecanoyl-[acyl-carrier protein]:malonyl-[acyl-carrier-protein] C-acyltransferase (decarboxylating) (EC 2.3.1.179, 2.3.1.41), encoded by BPNJPA_01105 or BPNJPA_01115 or BPNJPA_01130.
- H+ + Butyryl-ACP + Malonyl-acyl-carrierprotein- => CO2 + 3-Oxohexanoyl-[acp] + ACP in the cytosol. butyryl-[acyl-carrier protein]:malonyl-[acyl-carrier-protein] C-acyltransferase (decarboxylating) (EC 2.3.1.179, 2.3.1.41), encoded by BPNJPA_01105 or BPNJPA_01115 or BPNJPA_01130.
- H+ + Decanoyl-ACP + Malonyl-acyl-carrierprotein- => CO2 + 3-oxododecanoyl-acp + ACP in the cytosol. Decanoyl-[acyl-carrier protein]:malonyl-[acyl-carrier-protein] C-acyltransferase (decarboxylating) (EC 2.3.1.179, 2.3.1.41), encoded by BPNJPA_01105 or BPNJPA_01115 or BPNJPA_01130.
- H+ + NADPH + (2E)-Octenoyl-[acp] => NADP + Octanoyl-ACP in the cytosol. Octanoyl-[acyl-carrier protein]:malonyl-CoA C-acyltransferase(decarboxylating, oxoacyl- and enoyl-reducing and thioester-hydrolysing) (EC 2.3.1.86, 2.3.1.85), encoded by BPNJPA_01115 or BPNJPA_01120.
- H+ + Octanoyl-ACP + Malonyl-acyl-carrierprotein- => CO2 + 3-oxodecanoyl-acp + ACP in the cytosol. Octanoyl-[acyl-carrier protein]:malonyl-[acyl-carrier-protein] C-acyltransferase (decarboxylating) (EC 2.3.1.179, 2.3.1.41), encoded by BPNJPA_01105 or BPNJPA_01115 or BPNJPA_01130.
- H+ + NADPH + (2E)-Dodecenoyl-[acp] => NADP + Dodecanoyl-ACP in the cytosol. Dodecanoyl-[acyl-carrier protein]: malonyl-CoA C-acyltransferase(decarboxylating, oxoacyl- and enoyl-reducing and thioester-hydrolysing) (EC 2.3.1.86, 2.3.1.85), encoded by BPNJPA_01115 or BPNJPA_01120.
- H+ + Dodecanoyl-ACP + Malonyl-acyl-carrierprotein- => CO2 + 3-oxotetradecanoyl-acp + ACP in the cytosol. dodecanoyl-[acyl-carrier-protein]:malonyl-[acyl-carrier-protein] C-acyltransferase (decarboxylating) (EC 2.3.1.179, 2.3.1.41), encoded by BPNJPA_01105 or BPNJPA_01115 or BPNJPA_01130.
- H+ + NADPH + (2E)-Hexenoyl-[acp] => NADP + Hexanoyl-ACP in the cytosol. Hexanoyl-[acyl-carrier protein]:oxoacyl- and enoyl-reducing and thioester-hydrolysing) (EC 2.3.1.86, 2.3.1.85), encoded by BPNJPA_01115 or BPNJPA_01120.
- H+ + Hexanoyl-ACP + Malonyl-acyl-carrierprotein- => CO2 + 3-oxooctanoyl-acp + ACP in the cytosol. hexanoyl-[acyl-carrier protein]:malonyl-[acyl-carrier-protein] C-acyltransferase (decarboxylating) (EC 2.3.1.179, 2.3.1.41), encoded by BPNJPA_01105 or BPNJPA_01115 or BPNJPA_01130.
- H+ + NADPH + trans-2,3-Dehydroacyl-[acyl-carrier protein] => NADP + Acyl-[acyl-carrier protein] in the cytosol. Acyl-[acyl-carrier protein]:NADP+ oxidoreductase (A-specific) (EC 1.3.1.10, 1.3.1.104, 1.3.1.39), encoded by BPNJPA_01120.
- H+ + Malonyl-acyl-carrierprotein- + cis-dec-3-enoyl-[acyl-carrier protein] => CO2 + ACP + 3-oxo-cis-dodec-5-enoyl-[acyl-carrier protein] in the cytosol. 3-oxoacyl-[acyl-carrier-protein] synthase (n-C12:1) (EC 2.3.1.179, 2.3.1.41), encoded by BPNJPA_01105.
- H+ + Malonyl-acyl-carrierprotein- + cis-dodec-5-enoyl-[acyl-carrier protein] => CO2 + ACP + 3-oxo-cis-myristol-7-eoyl-[acyl-carrier protein] in the cytosol. 3-oxoacyl-[acyl-carrier-protein] synthase (n-C14:1) (EC 2.3.1.179, 2.3.1.41), encoded by BPNJPA_01105.
- H+ + Malonyl-acyl-carrierprotein- + Tetradecenoyl-ACP => CO2 + ACP + 3-oxo-cis-palm-9-eoyl-[acyl-carrier protein] in the cytosol. 3-oxoacyl-[acyl-carrier-protein] synthase (n-C16:1) (EC 2.3.1.179, 2.3.1.41), encoded by BPNJPA_01105.
- H+ + Malonyl-acyl-carrierprotein- + Hexadecenoyl-ACP => CO2 + ACP + 3-oxo-cis-vacc-11-enoyl-[acyl-carrier protein] in the cytosol. 3-oxoacyl-[acyl-carrier-protein] synthase (n-C18:1) (EC 2.3.1.179, 2.3.1.41), encoded by BPNJPA_01105.
- H+ + NADPH + (2E)-Hexadecenoyl-[acp] <=> NADP + Palmitoyl-ACP in the cytosol. trans hexadecenoyl-[acp] reductase (NADPH, B-specific) (EC 1.3.1.10, 1.3.1.104, 1.3.1.39), encoded by BPNJPA_01120.
- H+ + Malonyl-acyl-carrierprotein- + Palmitoyl-ACP => CO2 + ACP + 3-Oxooctadecanoyl-[acyl-carrier protein] in the cytosol. 3-oxoacyl-[acyl-carrier-protein] synthase (n-C18:0) (EC 2.3.1.179, 2.3.1.41), encoded by BPNJPA_01105.
- 12 H+ + 8 NADPH + 4 Malonyl-acyl-carrierprotein- + Iso-C6:0 ACP => 4 CO2 + 4 H2O + 8 NADP + 4 ACP + Iso-C14:0 ACP in the cytosol. b-ketoacyl synthetase (Iso-C14:0) (EC 2.3.1.179, 2.3.1.41), encoded by BPNJPA_01105.
- 12 H+ + 8 NADPH + 4 Malonyl-acyl-carrierprotein- + Iso-C7:0 ACP => 4 CO2 + 4 H2O + 8 NADP + 4 ACP + iso-C15:0 ACP in the cytosol. b-ketoacyl synthetase (Iso-C15:0) (EC 2.3.1.179, 2.3.1.41), encoded by BPNJPA_01105.
- 15 H+ + 10 NADPH + 5 Malonyl-acyl-carrierprotein- + Fatty Acid (n-C5:0 ACP) => 5 CO2 + 5 H2O + 10 NADP + 5 ACP + pentadecanoyl-ACP (n-C15:0ACP) in the cytosol. b-ketoacyl synthetase (C15:0) (EC 2.3.1.179, 2.3.1.41), encoded by BPNJPA_01105.
- 15 H+ + 10 NADPH + 5 Malonyl-acyl-carrierprotein- + Iso-C6:0 ACP => 5 CO2 + 5 H2O + 10 NADP + 5 ACP + Iso-C16:0 ACP in the cytosol. b-ketoacyl synthetase (Iso-C16:0) (EC 2.3.1.179, 2.3.1.41), encoded by BPNJPA_01105.
- 18 H+ + 12 NADPH + 6 Malonyl-acyl-carrierprotein- + Fatty Acid (n-C5:0 ACP) => 6 CO2 + 6 H2O + 12 NADP + 6 ACP + heptadecanoyl-ACP (n-C17:0ACP) in the cytosol. b-ketoacyl synthetase (C17:0) (EC 2.3.1.179, 2.3.1.41), encoded by BPNJPA_01105.
- H+ + Malonyl-acyl-carrierprotein- => CO2 + Acetyl-ACP in the cytosol. MALONYL-ACPDECARBOX-RXN (EC 2.3.1.179, 2.3.1.41), encoded by BPNJPA_01105.
- H+ + Malonyl-acyl-carrierprotein- + Acetyl-ACP => CO2 + Acetoacetyl-ACP + ACP in the cytosol. Acyl-[acyl-carrier-protein]:malonyl-[acyl-carrier-protein] C-acyltransferase (decarboxylating) (EC 2.3.1.179, 2.3.1.41), encoded by BPNJPA_01105 or BPNJPA_01115 or BPNJPA_01130.